Arginine and proline metabolism in Parabacteroides goldsteinii
Subsystem of 328812.0 (lanl/friendlyNets), a genome-scale metabolic model of Parabacteroides goldsteinii. It holds 19 reactions and 20 genes.
The model file names no subsystems; reactions are grouped by the subsystem or pathway that their identifiers have in BiGG, VMH, KEGG or MetaCyc, so a group may be only a fragment of its pathway.

1. carbamoyl-phosphate:N2-succinyl-L-ornithine carbamoyltransferase, EC 2.1.3.11
   Carbamoylphosphate + N2-Succinyl-L-ornithine + H+ -> N-Succinyl-L-citrulline + Phosphate  (cytosol)
   Genes: UBD74967.1

2. L-arginine carboxy-lyase (agmatine-forming), EC 4.1.1.19
   L-Arginine + H+ -> Agmatine + CO2  (cytosol)
   Genes: UBD76931.1

3. Agmatine iminohydrolase, EC 3.5.3.12
   H2O + Agmatine -> NH3 + N-Carbamoylputrescine  (cytosol)
   Genes: UBD74215.1 or UBD77198.1 or UBD74214.1

4. N-Carbamoylputrescine amidohydrolase, EC 3.5.1.53
   N-Carbamoylputrescine + H2O + 2 H+ -> CO2 + NH3 + Putrescine  (cytosol)
   Genes: UBD77197.1

5. carboxyspermidine:NADP+ oxidoreductase, EC 1.5.1.-, 1.5.1.43
   NADPH + H+ + Putrescine + L-Aspartate4-semialdehyde <-> H2O + NADP + (2S)-2-amino-5-[(3-aminopropyl)amino]pentanoate  (cytosol)
   Genes: UBD77277.1

6. carboxyspermidine carboxy-lyase (spermidine-forming), EC 4.1.1.-, 4.1.1.96
   (2S)-2-amino-5-[(3-aminopropyl)amino]pentanoate + H+ -> CO2 + Spermidine  (cytosol)
   Genes: UBD76383.1

7. L-Arginine amidinohydrolase, EC 3.5.3.1
   H2O + L-Arginine -> Ornithine + Urea  (cytosol)
   Genes: UBD77705.1 or UBD73373.1

8. L-Ornithine:2-oxo-acid aminotransferase, EC 2.6.1.13
   2-Oxoglutarate + Ornithine <-> L-Glutamate + L-Glutamate5-semialdehyde  (cytosol)
   Genes: UBD73374.1

9. ATP:L-glutamate 5-phosphotransferase, EC 2.7.2.11
   L-Glutamate + ATP -> L-Glutamyl 5-phosphate + ADP  (cytosol)
   Genes: UBD74969.1

10. L-glutamate-5-semialdehyde:NADP+ 5-oxidoreductase (phosphorylating), EC 1.2.1.41
   NADPH + H+ + L-Glutamyl 5-phosphate -> L-Glutamate5-semialdehyde + NADP + Phosphate  (cytosol)
   Genes: UBD74968.1

11. L-Glutamate 5-semialdehyde:NAD+ oxidoreductase, EC 1.2.1.88, 1.5.1.12
   H2O + NAD + L-Glutamate5-semialdehyde -> NADH + L-Glutamate + 2 H+  (cytosol)
   Genes: UBD75216.1

12. Acetyl-CoA:L-glutamate N-acetyltransferase, EC 2.3.1.1
   Acetyl-CoA + L-Glutamate -> N-Acetyl-L-glutamate + CoA + H+  (cytosol)
   Genes: UBD76237.1 or UBD76338.1 or UBD77674.1

13. L-glutamate 5-semialdehyde dehydratase (spontaneous)
   L-Glutamate5-semialdehyde -> H2O + H+ + 1-Pyrroline-5-carboxylate  (cytosol)

14. L-Proline:NADP+ 5-oxidoreductase, EC 1.5.1.2
   NADP + L-Proline <-> 1-Pyrroline-5-carboxylate + NADPH + 2 H+  (cytosol)
   Genes: UBD75220.1

15. L-Proline:NAD+ 5-oxidoreductase, EC 1.5.1.2
   NAD + L-Proline <-> NADH + 2 H+ + 1-Pyrroline-5-carboxylate  (cytosol)
   Genes: UBD75220.1

16. Carbamoyl-phosphate:L-ornithine carbamoyltransferase, EC 2.1.3.3
   Ornithine + Carbamoylphosphate -> Phosphate + H+ + Citrulline  (cytosol)

17. 4-Aminobutyraldehyde:NAD+ oxidoreductase, EC 1.2.1.3
   4-Aminobutanal + H2O + NADP -> GABA + NADPH + 2 H+  (cytosol)
   Genes: UBD75089.1

18. 4-aminobutanal:NAD+ 1-oxidoreductase, EC 1.2.1.-, 1.2.1.19, 1.2.1.3
   H2O + NAD + 4-Aminobutanal -> NADH + 2 H+ + GABA  (cytosol)
   Genes: UBD75089.1

19. N-acetyl-L-glutamate-5-semialdehyde:NADP+ 5-oxidoreductase (phosphrylating), EC 1.2.1.38
   n-acetylglutamyl-phosphate + NADPH + H+ -> 2-Acetamido-5-oxopentanoate + NADP + Phosphate  (cytosol)
   Genes: UBD75226.1

Genes: UBD74969.1, UBD76237.1, UBD76338.1, UBD77674.1, UBD74967.1, UBD76931.1, UBD77705.1, UBD73373.1, UBD75220.1, UBD77197.1, UBD75089.1, UBD74968.1, UBD73374.1, UBD75226.1, UBD75216.1, UBD74215.1, UBD77198.1, UBD74214.1, UBD76383.1, UBD77277.1